Sulfur metabolism in Campylobacter jejuni subsp. jejuni M1
Subsystem of 645464.3 (emmamglass/Bacterial_Pathogens_GENRE_Database), a genome-scale metabolic model of Campylobacter jejuni subsp. jejuni M1. It holds 6 reactions and 11 genes.
The model file names no subsystems; reactions are grouped by the subsystem or pathway that their identifiers have in BiGG, VMH, KEGG or MetaCyc, so a group may be only a fragment of its pathway.
Identifiers like arh:AHiyo8_35660 are KEGG genes, often of other species, which seem to stand in for this genome's matching genes.

1. alkanesulfonate, reduced-FMN:oxygen oxidoreductase, EC 1.14.14.5
   Alkanesulfonate + O2 + FMNH2 ⇌ FMN + Sulfite + RCHO + H2O  (cytosol)
   Genes: arh:AHiyo8_35660

2. Sulfite Reductase (Ferredoxin), EC 1.8.7.1
   6 H+ + Sulfite + 6 Reducedferredoxin ⇌ 3 H2O + H2S + 6 Oxidizedferredoxin  (cytosol)
   Genes: wsu:WS1004

3. Sulfite oxidase, EC 1.8.3.1
   H2O + O2 + Sulfite → H2O2 + Sulfate + H+  (cytosol)
   Genes: het:BBW65_02360 or pter:C2L65_44215

4. 3'-Phospho-5'-Adenylyl Sulfate 3'-Phosphohydrolase, EC 3.1.3.7
   3-phosphoadenylylsulfate + H2O → Phosphate + APS  (cytosol)
   Genes: bcp:BLBCPU_438 or cju:C8J_1579

5. Amp,Sulfite:Acceptor Oxidoreductase (Adenosine-5'-Phosphosulfate-Forming), EC 1.8.99.2
   APS + FADH2 → FAD + AMP + H+ + Sulfite  (cytosol)
   Genes: csc:Csac_1641

6. dimethyl sulfide:menaquinone oxidoreductase, EC 1.8.5.3
   Methyl sulfide + H2O + mql7 ⇌ DMSO + Menaquinol  (cytosol)
   Genes: loki:Lokiarch_16140 or cju:C8J_1485 or cjv:MTVDSCj20_1540 or cju:C8J_1484

Genes: arh:AHiyo8_35660, bcp:BLBCPU_438, cju:C8J_1579, loki:Lokiarch_16140, cju:C8J_1485, cjv:MTVDSCj20_1540, cju:C8J_1484, wsu:WS1004, het:BBW65_02360, pter:C2L65_44215, csc:Csac_1641